One subsystem of Cylindrospermopsis_raciborskii_CS-505_net_KBase_model (jackmeersman/ComputationalBiologyResearch), a genome-scale metabolic model of Cylindrospermopsis raciborskii: 3 reactions and 4 genes.
The model file names no subsystems; reactions are grouped by the subsystem or pathway that their identifiers have in BiGG, VMH, KEGG or MetaCyc, so a group may be only a fragment of its pathway.

reaction | equation | compartment | EC | gene rule | PMID
glycerol NAD 2 oxidoreductase | NAD + Glycerol <=> NADH + H+ + Glycerone | cytosol_0 | 1.1.1.6 | ((kb|g.2127.peg.592)) or ((kb|g.2127.peg.592)) | -
Glycerol:NAD+ oxidoreductase | NAD + Glycerol <=> NADH + H+ + D-Glyceraldehyde | cytosol_0 | 1.1.1.-, 1.1.1.1, 1.1.1.21 | kb|g.2127.peg.2076 | -
D-Glyceraldehyde:NAD+ oxidoreductase | H2O + NAD + D-Glyceraldehyde => NADH + 2 H+ + Glycerate | cytosol_0 | 1.2.1.3 | kb|g.2127.peg.3556 or kb|g.2127.peg.3730 | -

Subsystem: Glycerolipid metabolism